Glycerophospholipid metabolism in Mediterraneibacter gnavus
Subsystem of Ruminococcus_gnavus (ChildrenGutMicrobialGEMs), a genome-scale metabolic model of Mediterraneibacter gnavus. It holds 5 reactions.

1. sn-Glycero-3-phosphoethanolamine glycerophosphohydrolase (rxn01073), EC 3.1.4.2
   H2O + Glycerophosphoethanolamine <=> Glycerol-3-phosphate + Aminoethanol  (cyrosol)

2. sn-Glycerol-3-phosphate:NADP+ 2-oxidoreductase (rxn00612), EC 1.1.1.261
   Glycerol-3-phosphate + NADP <=> H+ + NADPH + Glycerone-phosphate  (cyrosol)

3. sn-Glycerol-3-phosphate:NAD+ 2-oxidoreductase (rxn00611), EC 1.1.1.261
   Glycerol-3-phosphate + NAD <=> H+ + NADH + Glycerone-phosphate  (cyrosol)

4. CTP:sn-glycerol-3-phosphate cytidylyltransferase (rxn00621), EC 2.7.7.39
   Glycerol-3-phosphate + CTP => PPi + CDPglycerol  (cyrosol)
   Genes: unknown gene

5. sn-Glycero-3-phosphocholine glycerophosphohydrolase (rxn00758), EC 3.1.4.2
   H2O + Glycerophosphocholine => Glycerol-3-phosphate + Choline  (cyrosol)